One subsystem of Lactobacillus animalis KCTC 3501 = DSM 20602 (Tjmoutinho/Lactobacillus), a genome-scale metabolic model of Ligilactobacillus animalis KCTC 3501 = DSM 20602: 22 reactions and 32 genes.
The model file names no subsystems; reactions are grouped by the subsystem or pathway that their identifiers have in BiGG, VMH, KEGG or MetaCyc, so a group may be only a fragment of its pathway.

1. ATP:oxaloacetate carboxy-lyase (transphosphorylating;phosphoenolpyruvate-forming), EC 4.1.1.49
   ATP + Oxaloacetate → ADP + CO2 + Phosphoenolpyruvate  (cytosol)
   Genes: 930942_._11_._peg_._1810

2. ITP:oxaloacetate carboxy-lyase (adding ITP; phosphoenolpyruvate-forming), EC 4.1.1.32
   Oxaloacetate + ITP ⇌ CO2 + Phosphoenolpyruvate + IDP  (cytosol)
   Genes: 930942_._11_._peg_._311

3. ATP:pyruvate 2-O-phosphotransferase, EC 2.7.1.40
   ATP + Pyruvate ⇌ ADP + Phosphoenolpyruvate + H+  (cytosol)
   Genes: 930942_._11_._peg_._114

4. 2-phospho-D-glycerate hydro-lyase (phosphoenolpyruvate-forming), EC 4.2.1.11
   2-Phospho-D-glycerate ⇌ H2O + Phosphoenolpyruvate  (cytosol)
   Genes: 930942_._11_._peg_._728

5. Salicin 6-phosphate glucohydrolase, EC 3.2.1.86
   H2O + Salicin-6P → beta-D-Glucose 6-phosphate + Saligenin  (cytosol)
   Genes: (930942_._11_._peg_._30 or 930942_._11_._peg_._487 or 930942_._11_._peg_._811) or (930942_._11_._peg_._30 or 930942_._11_._peg_._487 or 930942_._11_._peg_._811)

6. beta-D-Glucose 6-phosphate ketol-isomerase, EC 5.3.1.9
   beta-D-Glucose 6-phosphate ⇌ D-fructose-6-phosphate  (cytosol)
   Genes: 930942_._11_._peg_._1846

7. ATP:beta-D-glucose 6-phosphotransferase, EC 2.7.1.1, 2.7.1.2
   ATP + beta-D-Glucose ⇌ ADP + H+ + beta-D-Glucose 6-phosphate  (cytosol)
   Genes: 930942_._11_._peg_._1287

8. alpha-D-Glucose 6-phosphate ketol-isomerase, EC 5.1.3.15, 5.3.1.9
   D-glucose-6-phosphate ⇌ beta-D-Glucose 6-phosphate  (cytosol)
   Genes: 930942_._11_._peg_._1846

9. D-Glyceraldehyde-3-phosphate:NAD+ oxidoreductase(phosphorylating), EC 1.2.1.12, 1.2.1.59
   NAD + Phosphate + Glyceraldehyde3-phosphate ⇌ NADH + H+ + 1,3-Bisphospho-D-glycerate  (cytosol)
   Genes: 930942_._11_._peg_._731

10. ATP:3-phospho-D-glycerate 1-phosphotransferase, EC 2.7.2.3
   ATP + 3-Phosphoglycerate ⇌ ADP + 1,3-Bisphospho-D-glycerate  (cytosol)
   Genes: 930942_._11_._peg_._730

11. 3-phospho-D-glycerate 1,2-phosphomutase, EC 5.4.2.1, 5.4.2.4
   H+ + 1,3-Bisphospho-D-glycerate ⇌ DPG  (cytosol)
   Genes: 930942_._11_._peg_._746

12. GTP:oxaloacetate carboxy-lyase (adding GTP;phosphoenolpyruvate-forming), EC 4.1.1.32
   Oxaloacetate + GTP → CO2 + GDP + Phosphoenolpyruvate  (cytosol)
   Genes: 930942_._11_._peg_._311

13. (S)-Lactate:NAD+ oxidoreductase, EC 1.1.1.27
   NAD + L-Lactate ⇌ NADH + Pyruvate + H+  (cytosol)
   Genes: (930942_._11_._peg_._1693 or 930942_._11_._peg_._950) or (930942_._11_._peg_._1693 or 930942_._11_._peg_._950)

14. pyruvate:thiamin diphosphate acetaldehydetransferase (decarboxylating), EC 1.2.4.1, 2.2.1.6, 4.1.1.1
   Pyruvate + TPP + H+ → CO2 + 2-Hydroxyethyl-ThPP  (cytosol)
   Genes: 930942_._11_._peg_._1676 or (930942_._11_._peg_._1767 and 930942_._11_._peg_._1768)

15. 2-(alpha-Hydroxyethyl)thiamine diphosphate:lipoamide, EC 1.2.4.1
   Lipoamide + 2-Hydroxyethyl-ThPP ⇌ TPP + S-Acetyldihydrolipoamide  (cytosol)
   Genes: 930942_._11_._peg_._1767 and 930942_._11_._peg_._1768

16. acetyl-CoA:enzyme N6-(dihydrolipoyl)lysine S-acetyltransferase, EC 2.3.1.12
   Acetyl-CoA + Dihydrolipoamide ⇌ CoA + S-Acetyldihydrolipoamide  (cytosol)
   Genes: 930942_._11_._peg_._1769

17. D-glyceraldehyde-3-phosphate aldose-ketose-isomerase, EC 5.3.1.1
   Glyceraldehyde3-phosphate ⇌ Glycerone-phosphate  (cytosol)
   Genes: 930942_._11_._peg_._729

18. Arbutin 6-phosphate glucohydrolase, EC 3.2.1.86
   H2O + Arbutin-6P → Quinol + beta-D-Glucose 6-phosphate  (cytosol)
   Genes: (930942_._11_._peg_._30 or 930942_._11_._peg_._487 or 930942_._11_._peg_._811) or (930942_._11_._peg_._30 or 930942_._11_._peg_._487 or 930942_._11_._peg_._811)

19. 2-Phospho-D-glycerate 2,3-phosphomutase, EC 5.4.2.1, 5.4.2.11, 5.4.2.12
   2-Phospho-D-glycerate ⇌ 3-Phosphoglycerate  (cytosol)
   Genes: 930942_._11_._peg_._1121 or 930942_._11_._peg_._1134 or 930942_._11_._peg_._1146 or 930942_._11_._peg_._1467 or 930942_._11_._peg_._340 or 930942_._11_._peg_._646

20. Ethanol:NAD+ oxidoreductase, EC 1.1.1.1, 1.1.1.71
   NAD + Ethanol ⇌ NADH + H+ + Acetaldehyde  (cytosol)
   Genes: (930942_._11_._peg_._1117 or 930942_._11_._peg_._1729 or 930942_._11_._peg_._5 or 930942_._11_._peg_._862 or 930942_._11_._peg_._863) or (930942_._11_._peg_._1117 or 930942_._11_._peg_._1729 or 930942_._11_._peg_._5 or 930942_._11_._peg_._862 or 930942_._11_._peg_._863)

21. alpha-D-Glucose 1-phosphate 1,6-phosphomutase, EC 5.4.2.2, 5.4.2.5
   Glucose-1-phosphate ⇌ D-glucose-6-phosphate  (cytosol)
   Genes: 930942_._11_._peg_._545

22. D-glucose 1-epimerase, EC 5.1.3.3
   D-Glucose ⇌ beta-D-Glucose  (cytosol)
   Genes: 930942_._11_._peg_._1137

Genes: 930942_._11_._peg_._1810, 930942_._11_._peg_._1767, 930942_._11_._peg_._1768, 930942_._11_._peg_._311, 930942_._11_._peg_._114, 930942_._11_._peg_._30, 930942_._11_._peg_._487, 930942_._11_._peg_._811, 930942_._11_._peg_._731, 930942_._11_._peg_._1846, 930942_._11_._peg_._1693, 930942_._11_._peg_._950, 930942_._11_._peg_._729, 930942_._11_._peg_._1769, 930942_._11_._peg_._1287, 930942_._11_._peg_._730, 930942_._11_._peg_._1121, 930942_._11_._peg_._1134, 930942_._11_._peg_._1146, 930942_._11_._peg_._1467, 930942_._11_._peg_._340, 930942_._11_._peg_._646, 930942_._11_._peg_._1117, 930942_._11_._peg_._1729, 930942_._11_._peg_._5, 930942_._11_._peg_._862, 930942_._11_._peg_._863, 930942_._11_._peg_._1676, 930942_._11_._peg_._728, 930942_._11_._peg_._746, 930942_._11_._peg_._545, 930942_._11_._peg_._1137

Subsystem: Glycolysis / Gluconeogenesis